Transport in an organism or community that the file does not name (part 21 of 70)
Subsystem of HepG2_ecModel_batch_MEM (SysBioChalmers/EnzymeConstrained_humanModels), a genome-scale metabolic model of an organism or community that the file does not name. It holds 16366 reactions and 2060 genes.
The model file names no subsystems; reactions are grouped by the subsystem or pathway that their identifiers have in BiGG, VMH, KEGG or MetaCyc, so a group may be only a fragment of its pathway.

- estrone-3,4-semiquinone [cytosol] + 2 H+ [cytosol] + H2O [cytosol] + 1.32749e-08 prot_P30041 [extracellular] → 4-hydroxyestrone [cytosol] + H2O2 [cytosol]. (reversible) (No1), encoded by PRDX6.
- 0.000280584 prot_P21964 [extracellular] + pmet_HMR_2058_REV [cytosol] → 2-hydroxyestrone [cytosol] + SAM [cytosol]. (reversible) (No1), no gene assigned.
- 0.000280584 prot_P21964 [extracellular] + pmet_HMR_2059_REV [endoplasmic reticulum] → 2-hydroxyestrone [endoplasmic reticulum] + SAM [endoplasmic reticulum]. (reversible) (No1), no gene assigned.
- 2-hydroxyestrone [endoplasmic reticulum] + H2O2 [endoplasmic reticulum] + 2.90259e-07 prot_P30041 [extracellular] → estrone-2,3-semiquinone [endoplasmic reticulum] + 2 H+ [endoplasmic reticulum] + H2O [endoplasmic reticulum]. (No1), encoded by PRDX6.
- estrone-2,3-semiquinone [endoplasmic reticulum] + 2 H+ [endoplasmic reticulum] + H2O [endoplasmic reticulum] + 1.32749e-08 prot_P30041 [extracellular] → 2-hydroxyestrone [endoplasmic reticulum] + H2O2 [endoplasmic reticulum]. (reversible) (No1), encoded by PRDX6.
- 0.000280584 prot_P21964 [extracellular] + pmet_HMR_2060_REV [cytosol] → 2-hydroxy-3-methoxyestrone [cytosol] + SAH [cytosol]. (reversible) (No1), no gene assigned.
- 83.1337 prot_pool [peroxisome] → prot_P22033 [extracellular]. draw_prot_P22033, encoded by MUT.
- 107.766 prot_pool [peroxisome] → prot_P22102 [extracellular]. draw_prot_P22102, encoded by GART.
- 5-phosphoribosylformylglycinamidine [cytosol] + ATP [cytosol] + 3.7037e-05 prot_P22102 [extracellular] → ADP [cytosol] + AIR [cytosol] + Pi [cytosol]. (No1), encoded by GART.
- AIR [cytosol] + CO2 [cytosol] + 3.6075e-06 prot_P22234 [extracellular] → 5-phosphoribosyl-4-carboxy-5-aminoimidazole [cytosol]. (reversible) (No1), encoded by PAICS.
- 5-phosphoribosyl-4-carboxy-5-aminoimidazole [cytosol] + 6.94444e-06 prot_P22234 [extracellular] → AIR [cytosol] + CO2 [cytosol]. (No1), encoded by PAICS.
- 47.0787 prot_pool [peroxisome] → prot_P22234 [extracellular]. draw_prot_P22234, encoded by PAICS.
- 61.8726 prot_pool [peroxisome] → prot_P22304 [extracellular]. draw_prot_P22304, encoded by IDS.
- 59.5909 prot_pool [peroxisome] → prot_P22309 [extracellular]. draw_prot_P22309, encoded by UGT1A1.
- pmet_HMR_6800 [cytosol] + 1.93992e-07 prot_P22309 [extracellular] → thyroxine [cytosol] + UDP-glucuronate [cytosol]. (No4), no gene assigned.
- 1.93992e-07 prot_P22309 [extracellular] + pmet_HMR_6801 [endoplasmic reticulum] → 3,5,3,5-tetraiodo-L-thyronine-beta-D-glucuronoside [endoplasmic reticulum] + UDP [endoplasmic reticulum]. (No4), no gene assigned.
- 1.93992e-07 prot_P22309 [extracellular] + pmet_HMR_6836 [cytosol] → reverse triiodthyronine [cytosol] + UDP-glucuronate [cytosol]. (No4), no gene assigned.
- 1.93992e-07 prot_P22309 [extracellular] + pmet_HMR_6837 [endoplasmic reticulum] → 3,3,5-triiodo-L-thyronine-beta-D-glucuronoside [endoplasmic reticulum] + UDP [endoplasmic reticulum]. (No4), no gene assigned.
- 1.93992e-07 prot_P22309 [extracellular] + pmet_HMR_2463 [cytosol] → 9,10-hydroxyoctadec-12(Z)-enoate [cytosol] + UDP-glucuronate [cytosol]. (No4), no gene assigned.
- 1.93992e-07 prot_P22309 [extracellular] + pmet_HMR_2464 [endoplasmic reticulum] → 10-hydroxy-octadec-(12Z)-enoate-9-beta-D-glucuronide [endoplasmic reticulum] + UDP [endoplasmic reticulum]. (No4), no gene assigned.
- 1.93992e-07 prot_P22309 [extracellular] + pmet_HMR_2467 [cytosol] → 12-hydroxy-13-O-D-glucuronoside-octadec-(9Z)-enoate [cytosol] + UDP [cytosol]. (No4), no gene assigned.
- 1.93992e-07 prot_P22309 [extracellular] + pmet_HMR_2468 [endoplasmic reticulum] → 12-hydroxy-13-O-D-glucuronoside-octadec-(9Z)-enoate [endoplasmic reticulum] + UDP [endoplasmic reticulum]. (No4), no gene assigned.
- 1.93992e-07 prot_P22309 [extracellular] + pmet_HMR_2469 [cytosol] → 12-O-D-glucuronoside-13-hydroxyoctadec-(9Z)-enoate [cytosol] + UDP [cytosol]. (No4), no gene assigned.
- 1.93992e-07 prot_P22309 [extracellular] + pmet_HMR_2470 [endoplasmic reticulum] → 12-O-D-glucuronoside-13-hydroxyoctadec-(9Z)-enoate [endoplasmic reticulum] + UDP [endoplasmic reticulum]. (No4), no gene assigned.
- 1.93992e-07 prot_P22309 [extracellular] + pmet_HMR_4766 [endoplasmic reticulum] → bilirubin-bisglucuronoside [endoplasmic reticulum] + 2 UDP [endoplasmic reticulum]. (No4), no gene assigned.
- 1.93992e-07 prot_P22309 [extracellular] + pmet_HMR_7648 [endoplasmic reticulum] → estradiol-17beta 3-glucuronide [endoplasmic reticulum] + UDP [endoplasmic reticulum]. (No4), no gene assigned.
- 1.93992e-07 prot_P22309 [extracellular] + pmet_HMR_6668 [cytosol] → 4-oxo-9-cis-retinoyl-beta-glucuronide [cytosol] + UDP [cytosol]. (No4), no gene assigned.
- 1.93992e-07 prot_P22309 [extracellular] + pmet_HMR_6669 [endoplasmic reticulum] → 4-oxo-9-cis-retinoyl-beta-glucuronide [endoplasmic reticulum] + UDP [endoplasmic reticulum]. (No4), no gene assigned.
- 1.93992e-07 prot_P22309 [extracellular] + pmet_HMR_6679 [cytosol] → 13-cis-retinoyl-glucuronide [cytosol] + UDP [cytosol]. (No4), no gene assigned.
- 1.93992e-07 prot_P22309 [extracellular] + pmet_HMR_6680 [endoplasmic reticulum] → 13-cis-retinoyl-beta-D-glucuronide [endoplasmic reticulum] + UDP [endoplasmic reticulum]. (No4), no gene assigned.
- 1.93992e-07 prot_P22309 [extracellular] + pmet_HMR_6490 [cytosol] → gamma-CEHC-glucuronide [cytosol] + UDP [cytosol]. (No4), no gene assigned.
- 1.93992e-07 prot_P22309 [extracellular] + pmet_HMR_6495 [cytosol] → alpha-CEHC-glucuronide [cytosol] + UDP [cytosol]. (No4), no gene assigned.
- 1.93992e-07 prot_P22309 [extracellular] + pmet_HMR_7039 [cytosol] → trichloroethanol glucuronide [cytosol] + UDP [cytosol]. (No4), no gene assigned.
- 1.93992e-07 prot_P22309 [extracellular] + pmet_HMR_7065 [cytosol] → 4-(methylnitrosamino)-1-(3-pyridyl)-1-butanol glucuronide [cytosol] + UDP [cytosol]. (No4), no gene assigned.
- 1.93992e-07 prot_P22309 [extracellular] + pmet_HMR_7066 [cytosol] → NNAL-N-glucuronide [cytosol] + UDP [cytosol]. (No4), no gene assigned.
- 1.93992e-07 prot_P22309 [extracellular] + pmet_HMR_6800_REV [cytosol] → 3,5,3,5-tetraiodo-L-thyronine-beta-D-glucuronoside [cytosol] + UDP [cytosol]. (reversible) (No4), no gene assigned.
- 1.93992e-07 prot_P22309 [extracellular] + pmet_HMR_6836_REV [cytosol] → 3,3,5-triiodo-L-thyronine-beta-D-glucuronoside [cytosol] + UDP [cytosol]. (reversible) (No4), no gene assigned.
- 1.93992e-07 prot_P22309 [extracellular] + pmet_HMR_2463_REV [cytosol] → 10-hydroxy-octadec-(12Z)-enoate-9-beta-D-glucuronide [cytosol] + UDP [cytosol]. (reversible) (No4), no gene assigned.
- 1.93992e-07 prot_P22309 [extracellular] + pmet_HMR_2467_REV [cytosol] → 12,13-hydroxyoctadec-9(z)-enoate [cytosol] + UDP-glucuronate [cytosol]. (reversible) (No4), no gene assigned.
- 1.93992e-07 prot_P22309 [extracellular] + pmet_HMR_2469_REV [cytosol] → 12,13-hydroxyoctadec-9(z)-enoate [cytosol] + UDP-glucuronate [cytosol]. (reversible) (No4), no gene assigned.
- 1.93992e-07 prot_P22309 [extracellular] + pmet_HMR_6668_REV [cytosol] → 4-oxo-9-cis-retinoate [cytosol] + UDP-glucuronate [cytosol]. (reversible) (No4), no gene assigned.
- 25.552 prot_pool [peroxisome] → prot_P22352 [extracellular]. draw_prot_P22352, encoded by GPX3.
- pmet_HMR_4116 [cytosol] + 4.14594e-07 prot_P22352 [extracellular] → GSSG [cytosol] + 2 H2O [cytosol]. (No10), no gene assigned.
- 4.14594e-07 prot_P22352 [extracellular] + pmet_HMR_4121 [mitochondria] → GSSG [mitochondria] + 2 H2O [mitochondria]. (No10), no gene assigned.
- 4.14594e-07 prot_P22352 [extracellular] + pmet_HMR_2441 [cytosol] → 13(S)-HODE [cytosol] + H2O [cytosol] + NADP+ [cytosol]. (No6), no gene assigned.
- 1.36066e-06 prot_P22352 [extracellular] + pmet_HMR_0960 [cytosol] → 5(S)-HETE [cytosol] + GSSG [cytosol] + H2O [cytosol]. (No6), no gene assigned.
- 1.36066e-06 prot_P22352 [extracellular] + pmet_HMR_0963 [mitochondria] → 5(S)-HETE [mitochondria] + GSSG [mitochondria] + H2O [mitochondria]. (No6), no gene assigned.
- 4.14594e-07 prot_P22352 [extracellular] + pmet_HMR_1043 [cytosol] → hepoxilin A3 [cytosol]. (No6), no gene assigned.
- 4.14594e-07 prot_P22352 [extracellular] + pmet_HMR_1048 [peroxisome] → hepoxilin A3 [peroxisome]. (No6), no gene assigned.
- 4.14594e-07 prot_P22352 [extracellular] + pmet_HMR_1049 [endoplasmic reticulum] → hepoxilin A3 [endoplasmic reticulum]. (No6), no gene assigned.
- 4.14594e-07 prot_P22352 [extracellular] + pmet_HMR_1043_REV [cytosol] → 12(S)-HPETE [cytosol]. (reversible) (No6), no gene assigned.
- 4.14594e-07 prot_P22352 [extracellular] + pmet_HMR_1048_REV [peroxisome] → 12(S)-HPETE [peroxisome]. (reversible) (No6), no gene assigned.
- 4.14594e-07 prot_P22352 [extracellular] + pmet_HMR_1049_REV [endoplasmic reticulum] → 12(S)-HPETE [endoplasmic reticulum]. (reversible) (No6), no gene assigned.
- 17.2978 prot_pool [peroxisome] → prot_P22392 [extracellular]. draw_prot_P22392, encoded by NME2.
- pmet_HMR_4016 [cytosol] + 5.62303e-06 prot_P22392 [extracellular] → ATP [cytosol] + GDP [cytosol]. (No6), no gene assigned.
- 5.62303e-06 prot_P22392 [extracellular] + pmet_HMR_4018 [mitochondria] → ATP [mitochondria] + GDP [mitochondria]. (No6), no gene assigned.
- 1.98413e-07 prot_P22392 [extracellular] + pmet_HMR_4044 [cytosol] → ATP [cytosol] + dADP [cytosol]. (No6), no gene assigned.
- 1.98413e-07 prot_P22392 [extracellular] + pmet_HMR_4291 [cytosol] → ATP [cytosol] + IDP [cytosol]. (No6), no gene assigned.
- 1.98413e-07 prot_P22392 [extracellular] + pmet_HMR_4420 [mitochondria] → ATP [mitochondria] + dADP [mitochondria]. (No6), no gene assigned.
- 1.98413e-07 prot_P22392 [extracellular] + pmet_HMR_4570 [cytosol] → ATP [cytosol] + dGDP [cytosol]. (No6), no gene assigned.
- 1.98413e-07 prot_P22392 [extracellular] + pmet_HMR_4572 [mitochondria] → ATP [mitochondria] + dGDP [mitochondria]. (No6), no gene assigned.
- 1.98413e-07 prot_P22392 [extracellular] + pmet_HMR_4006 [cytosol] → ATP [cytosol] + UDP [cytosol]. (No6), no gene assigned.
- 1.213e-06 prot_P22392 [extracellular] + pmet_HMR_4028 [cytosol] → ATP [cytosol] + CDP [cytosol]. (No6), no gene assigned.
- 1.213e-06 prot_P22392 [extracellular] + pmet_HMR_4030 [mitochondria] → ATP [mitochondria] + CDP [mitochondria]. (No6), no gene assigned.
- 1.98413e-07 prot_P22392 [extracellular] + pmet_HMR_4670 [cytosol] → ATP [cytosol] + dCDP [cytosol]. (No6), no gene assigned.
- 1.98413e-07 prot_P22392 [extracellular] + pmet_HMR_4673 [cytosol] → ATP [cytosol] + dUDP [cytosol]. (No6), no gene assigned.
- 1.05219e-06 prot_P22392 [extracellular] + pmet_HMR_4675 [mitochondria] → ADP [mitochondria] + dUTP [mitochondria]. (No6), no gene assigned.
- 1.98413e-07 prot_P22392 [extracellular] + pmet_HMR_6614 [cytosol] → dATP [cytosol] + dTDP [cytosol]. (No6), no gene assigned.
- 1.98413e-07 prot_P22392 [extracellular] + pmet_HMR_6615 [mitochondria] → dATP [mitochondria] + dTDP [mitochondria]. (No6), no gene assigned.
- 1.98413e-07 prot_P22392 [extracellular] + pmet_HMR_6616 [nucleus] → dATP [nucleus] + dTDP [nucleus]. (No6), no gene assigned.
- 1.98413e-07 prot_P22392 [extracellular] + pmet_HMR_4635 [cytosol] → ATP [cytosol] + dTDP [cytosol]. (No6), no gene assigned.
- 1.98413e-07 prot_P22392 [extracellular] + pmet_HMR_7878 [cytosol] → ATP [cytosol] + dIDP [cytosol]. (No6), no gene assigned.
- 1.05219e-06 prot_P22392 [extracellular] + pmet_HMR_4016_REV [cytosol] → ADP [cytosol] + GTP [cytosol]. (reversible) (No6), no gene assigned.
- 1.05219e-06 prot_P22392 [extracellular] + pmet_HMR_4018_REV [mitochondria] → ADP [mitochondria] + GTP [mitochondria]. (reversible) (No6), no gene assigned.
- 1.05219e-06 prot_P22392 [extracellular] + pmet_HMR_4044_REV [cytosol] → ADP [cytosol] + dATP [cytosol]. (reversible) (No6), no gene assigned.
- 1.05219e-06 prot_P22392 [extracellular] + pmet_HMR_4291_REV [cytosol] → ADP [cytosol] + ITP [cytosol]. (reversible) (No6), no gene assigned.
- 1.05219e-06 prot_P22392 [extracellular] + pmet_HMR_4570_REV [cytosol] → ADP [cytosol] + dGTP [cytosol]. (reversible) (No6), no gene assigned.
- 1.05219e-06 prot_P22392 [extracellular] + pmet_HMR_4006_REV [cytosol] → ADP [cytosol] + UTP [cytosol]. (reversible) (No6), no gene assigned.
- 1.05219e-06 prot_P22392 [extracellular] + pmet_HMR_4028_REV [cytosol] → ADP [cytosol] + CTP [cytosol]. (reversible) (No6), no gene assigned.
- 1.05219e-06 prot_P22392 [extracellular] + pmet_HMR_4030_REV [mitochondria] → ADP [mitochondria] + CTP [mitochondria]. (reversible) (No6), no gene assigned.
- 1.05219e-06 prot_P22392 [extracellular] + pmet_HMR_4670_REV [cytosol] → ADP [cytosol] + dCTP [cytosol]. (reversible) (No6), no gene assigned.
- 1.05219e-06 prot_P22392 [extracellular] + pmet_HMR_4673_REV [cytosol] → ADP [cytosol] + dUTP [cytosol]. (reversible) (No6), no gene assigned.
- 2.08855e-05 prot_P22392 [extracellular] + pmet_HMR_6614_REV [cytosol] → dADP [cytosol] + dTTP [cytosol]. (reversible) (No6), no gene assigned.
- 2.08855e-05 prot_P22392 [extracellular] + pmet_HMR_6615_REV [mitochondria] → dADP [mitochondria] + dTTP [mitochondria]. (reversible) (No6), no gene assigned.
- 2.08855e-05 prot_P22392 [extracellular] + pmet_HMR_6616_REV [nucleus] → dADP [nucleus] + dTTP [nucleus]. (reversible) (No6), no gene assigned.
- 2.08855e-05 prot_P22392 [extracellular] + pmet_HMR_4635_REV [cytosol] → ADP [cytosol] + dTTP [cytosol]. (reversible) (No6), no gene assigned.
- 1.05219e-06 prot_P22392 [extracellular] + pmet_HMR_7878_REV [cytosol] → ADP [cytosol] + dITP [cytosol]. (reversible) (No6), no gene assigned.
- 104.923 prot_pool [peroxisome] → prot_P22413 [extracellular]. draw_prot_P22413, encoded by ENPP1.
- pmet_HMR_4127 [cytosol] + 9.85028e-07 prot_P22413 [extracellular] → glucose-1-phosphate [cytosol] + UMP [cytosol]. (No3), no gene assigned.
- 4.2735e-07 prot_P22413 [extracellular] + pmet_HMR_4255 [cytosol] → AMP [cytosol] + nicotinate ribonucleotide [cytosol]. (No3), no gene assigned.
- 4.2735e-07 prot_P22413 [extracellular] + pmet_HMR_4732 [cytosol] → AMP [cytosol] + phosphopantetheine [cytosol]. (No2), no gene assigned.
- 4.2735e-07 prot_P22413 [extracellular] + pmet_HMR_6509 [cytosol] → AMP [cytosol] + FMN [cytosol]. (No2), no gene assigned.
- 87.954 prot_pool [peroxisome] → prot_P22455 [extracellular]. draw_prot_P22455, encoded by FGFR4.
- pmet_HMR_7617 [cytosol] + 5.05051e-06 prot_P22455 [extracellular] → tyrosine-phosphate [cytosol] + ADP [cytosol]. (No41), no gene assigned.
- 87.709 prot_pool [peroxisome] → prot_P22607 [extracellular]. draw_prot_P22607, encoded by FGFR3.
- pmet_HMR_7617 [cytosol] + 5.05051e-06 prot_P22607 [extracellular] → tyrosine-phosphate [cytosol] + ADP [cytosol]. (No9), no gene assigned.
- 57.6602 prot_pool [peroxisome] → prot_P22680 [extracellular]. draw_prot_P22680, encoded by CYP7A1.
- 40.6221 prot_pool [peroxisome] → prot_P22694 [extracellular]. draw_prot_P22694, encoded by PRKACB.
- pmet_HMR_9577 [cytosol] + 1.41723e-05 prot_P22694 [extracellular] → ADP [cytosol] + phosphoprotein [cytosol]. (No166), no gene assigned.
- 48.4425 prot_pool [peroxisome] → prot_P22695 [extracellular]. draw_prot_P22695, encoded by UQCRC2.
- pmet_HMR_6918 [mitochondria] + 1.98413e-06 prot_P22695 [extracellular] → 2 ferrocytochrome C [mitochondria] + 4 H+ [cytosol] + ubiquinone [mitochondria]. (No3), no gene assigned.
- 47.8618 prot_pool [peroxisome] → prot_P22830 [extracellular]. draw_prot_P22830, encoded by FECH.
- 62.5204 prot_pool [peroxisome] → prot_P23141 [extracellular]. draw_prot_P23141, encoded by CES1 CES1.
- pmet_HMR_6636 [cytosol] + 4.26694e-07 prot_P23141 [extracellular] → fatty acid-retinol pool [cytosol] + retinol [cytosol]. (No9), no gene assigned.
- 68.6857 prot_pool [peroxisome] → prot_P23219 [extracellular]. draw_prot_P23219, encoded by PTGS1.
- pmet_HMR_2557 [cytosol] + 5.26593e-08 prot_P23219 [extracellular] → 15(R)-HpEPE [cytosol]. (No2), no gene assigned.
- 5.26593e-08 prot_P23219 [extracellular] + pmet_HMR_2570 [endoplasmic reticulum] → 15(R)-HpEPE [endoplasmic reticulum]. (No2), no gene assigned.
- 5.26593e-08 prot_P23219 [extracellular] + pmet_HMR_2576 [peroxisome] → 15(R)-HpEPE [peroxisome]. (No2), no gene assigned.
- 65.443 prot_pool [peroxisome] → prot_P23368 [extracellular]. draw_prot_P23368, encoded by ME2.
- 112.729 prot_pool [peroxisome] → prot_P23378 [extracellular]. draw_prot_P23378, encoded by GLDC.
- pmet_HMR_6409 [mitochondria] + 4.56871e-05 prot_P23378 [extracellular] → dihydrolipoamide [mitochondria] + NAD+ [mitochondria]. (No4), no gene assigned.
- 4.56871e-05 prot_P23378 [extracellular] + pmet_HMR_8433 [mitochondria] → CO2 [mitochondria] + S-aminomethyldihydrolipoamide [mitochondria]. (No4), no gene assigned.
- 4.56871e-05 prot_P23378 [extracellular] + pmet_HMR_8434 [mitochondria] → 5,10-methylene-THF [mitochondria] + dihydrolipoamide [mitochondria] + NH3 [mitochondria]. (No4), no gene assigned.
- 4.56871e-05 prot_P23378 [extracellular] + pmet_HMR_8435 [mitochondria] → CO2 [mitochondria] + S-aminomethyldihydrolipoylprotein [mitochondria]. (No4), no gene assigned.
- 4.56871e-05 prot_P23378 [extracellular] + pmet_HMR_8436 [mitochondria] → 5,10-methylene-THF [mitochondria] + dihydrolipoylprotein [mitochondria] + NH3 [mitochondria]. (No4), no gene assigned.
- 4.56871e-05 prot_P23378 [extracellular] + pmet_HMR_8437 [mitochondria] → dihydrolipoylprotein [mitochondria] + NAD+ [mitochondria]. (No4), no gene assigned.
- 4.56871e-05 prot_P23378 [extracellular] + pmet_HMR_3923 [mitochondria] → 5,10-methylene-THF [mitochondria] + CO2 [mitochondria] + H+ [mitochondria] + NADH [mitochondria] + NH3 [mitochondria]. (No4), no gene assigned.
- 4.56871e-05 prot_P23378 [extracellular] + pmet_HMR_6409_REV [mitochondria] → H+ [mitochondria] + lipoamide [mitochondria] + NADH [mitochondria]. (reversible) (No4), no gene assigned.
- 4.56871e-05 prot_P23378 [extracellular] + pmet_HMR_8437_REV [mitochondria] → H+ [mitochondria] + lipoylprotein [mitochondria] + NADH [mitochondria]. (reversible) (No4), no gene assigned.
- 53.1649 prot_pool [peroxisome] → prot_P23381 [extracellular]. draw_prot_P23381, encoded by WARS.
- pmet_HMR_5149 [cytosol] + 0.000198413 prot_P23381 [extracellular] → AMP [cytosol] + L-tryptophanyl-tRNA(trp) [cytosol] + PPi [cytosol]. (No2), no gene assigned.
- 18.8843 prot_pool [peroxisome] → prot_P23434 [extracellular]. draw_prot_P23434, encoded by GCSH.
- pmet_HMR_6409 [mitochondria] + 4.28009e-07 prot_P23434 [extracellular] → dihydrolipoamide [mitochondria] + NAD+ [mitochondria]. (No2), no gene assigned.
- 4.28009e-07 prot_P23434 [extracellular] + pmet_HMR_8433 [mitochondria] → CO2 [mitochondria] + S-aminomethyldihydrolipoamide [mitochondria]. (No2), no gene assigned.
- 3.08985e-07 prot_P23434 [extracellular] + pmet_HMR_8434 [mitochondria] → 5,10-methylene-THF [mitochondria] + dihydrolipoamide [mitochondria] + NH3 [mitochondria]. (No2), no gene assigned.
- 3.08985e-07 prot_P23434 [extracellular] + pmet_HMR_8435 [mitochondria] → CO2 [mitochondria] + S-aminomethyldihydrolipoylprotein [mitochondria]. (No2), no gene assigned.
- 3.08985e-07 prot_P23434 [extracellular] + pmet_HMR_8436 [mitochondria] → 5,10-methylene-THF [mitochondria] + dihydrolipoylprotein [mitochondria] + NH3 [mitochondria]. (No2), no gene assigned.
- 8.16993e-07 prot_P23434 [extracellular] + pmet_HMR_8437 [mitochondria] → dihydrolipoylprotein [mitochondria] + NAD+ [mitochondria]. (No2), no gene assigned.
- 4.83933e-07 prot_P23434 [extracellular] + pmet_HMR_3923 [mitochondria] → 5,10-methylene-THF [mitochondria] + CO2 [mitochondria] + H+ [mitochondria] + NADH [mitochondria] + NH3 [mitochondria]. (No2), no gene assigned.
- 3.08985e-07 prot_P23434 [extracellular] + pmet_HMR_6409_REV [mitochondria] → H+ [mitochondria] + lipoamide [mitochondria] + NADH [mitochondria]. (reversible) (No2), no gene assigned.
- 4.83933e-07 prot_P23434 [extracellular] + pmet_HMR_8437_REV [mitochondria] → H+ [mitochondria] + lipoylprotein [mitochondria] + NADH [mitochondria]. (reversible) (No2), no gene assigned.
- 59.139 prot_pool [peroxisome] → prot_P23443 [extracellular]. draw_prot_P23443, encoded by RPS6KB1.
- pmet_HMR_9577 [cytosol] + 1.73611 prot_P23443 [extracellular] → ADP [cytosol] + phosphoprotein [cytosol]. (No84), no gene assigned.
- 133.276 prot_pool [peroxisome] → prot_P23458 [extracellular]. draw_prot_P23458, encoded by JAK1.
- pmet_HMR_7617 [cytosol] + 5.05051e-06 prot_P23458 [extracellular] → tyrosine-phosphate [cytosol] + ADP [cytosol]. (No42), no gene assigned.
- 224.299 prot_pool [peroxisome] → prot_P23467 [extracellular]. draw_prot_P23467, encoded by PTPRB.
- pmet_HMR_7618 [cytosol] + 1.07666e-06 prot_P23467 [extracellular] → L-tyrosine [cytosol] + Pi [cytosol]. (No25), no gene assigned.
- 162.002 prot_pool [peroxisome] → prot_P23470 [extracellular]. draw_prot_P23470, encoded by PTPRG.
- pmet_HMR_7618 [cytosol] + 1.07666e-06 prot_P23470 [extracellular] → L-tyrosine [cytosol] + Pi [cytosol]. (No37), no gene assigned.
- 47.7156 prot_pool [peroxisome] → prot_P23526 [extracellular]. draw_prot_P23526, encoded by AHCY.
- pmet_HMR_3877 [cytosol] + 4.16708e-08 prot_P23526 [extracellular] → adenosine [cytosol] + homocysteine [cytosol]. (No1), no gene assigned.
- 4.16708e-08 prot_P23526 [extracellular] + pmet_HMR_7136 [cytosol] → adenosine [cytosol] + selenohomocysteine [cytosol]. (No1), no gene assigned.
- 4.16708e-08 prot_P23526 [extracellular] + pmet_HMR_7136_REV [cytosol] → H2O [cytosol] + se-adenosyl-L-selenohomocysteine [cytosol]. (reversible) (No1), no gene assigned.
- 137.919 prot_pool [peroxisome] → prot_P23634 [extracellular]. draw_prot_P23634, encoded by ATP2B4.
- 51.0085 prot_pool [peroxisome] → prot_P23677 [extracellular]. draw_prot_P23677, encoded by ITPKA.
- pmet_HMR_6563 [cytosol] + 0.000252525 prot_P23677 [extracellular] → 1D-myo-inositol-1,3,4,5-tetrakisphosphate [cytosol] + ADP [cytosol]. (No2), no gene assigned.
- 1D-myo-inositol-1,3,4,5-tetrakisphosphate [cytosol] + H2O [cytosol] + 0.026455 prot_Q9UNW1 [extracellular] → D-myo-inositol-1,4,5-trisphosphate [cytosol] + Pi [cytosol]. (No1), encoded by MINPP1.
- 82.6295 prot_pool [peroxisome] → prot_P23743 [extracellular]. draw_prot_P23743, encoded by DGKA.
- pmet_HMR_0604 [cytosol] + 1.20773e-05 prot_P23743 [extracellular] → ADP [cytosol] + phosphatidate-LD-TAG pool [cytosol]. (No2), no gene assigned.
- 73.7764 prot_pool [peroxisome] → prot_P23786 [extracellular]. draw_prot_P23786, encoded by CPT2.
- pmet_HMR_0161 [mitochondria] + 0.00574384 prot_P23786 [extracellular] → butyryl-CoA [mitochondria] + L-carnitine [mitochondria]. (No2), no gene assigned.
- 0.00574384 prot_P23786 [extracellular] + pmet_HMR_2593 [mitochondria] → acetyl-CoA [mitochondria] + L-carnitine [mitochondria]. (No2), no gene assigned.
- 0.00574384 prot_P23786 [extracellular] + pmet_HMR_2598 [mitochondria] → L-carnitine [mitochondria] + propanoyl-CoA [mitochondria]. (No2), no gene assigned.
- 0.00574384 prot_P23786 [extracellular] + pmet_HMR_2601 [mitochondria] → L-carnitine [mitochondria] + malonyl-CoA [mitochondria]. (No2), no gene assigned.
- 0.00574384 prot_P23786 [extracellular] + pmet_HMR_2604 [mitochondria] → lauroyl-CoA [mitochondria] + L-carnitine [mitochondria]. (No2), no gene assigned.
- 0.00574384 prot_P23786 [extracellular] + pmet_HMR_2607 [mitochondria] → L-carnitine [mitochondria] + tridecanoyl-CoA [mitochondria]. (No2), no gene assigned.
- 0.00574384 prot_P23786 [extracellular] + pmet_HMR_2610 [mitochondria] → L-carnitine [mitochondria] + myristoyl-CoA [mitochondria]. (No2), no gene assigned.
- 0.00574384 prot_P23786 [extracellular] + pmet_HMR_2613 [mitochondria] → CoA [mitochondria] + tetradecenoylcarnitine(5) [mitochondria]. (No2), no gene assigned.
- 0.00574384 prot_P23786 [extracellular] + pmet_HMR_2618 [mitochondria] → CoA [mitochondria] + tetradecenoylcarnitine(7) [mitochondria]. (No2), no gene assigned.
- 0.00574384 prot_P23786 [extracellular] + pmet_HMR_2622 [mitochondria] → CoA [mitochondria] + tetradecenoylcarnitine(9) [mitochondria]. (No2), no gene assigned.
- 0.00574384 prot_P23786 [extracellular] + pmet_HMR_2625 [mitochondria] → L-carnitine [mitochondria] + pentadecanoyl-CoA [mitochondria]. (No2), no gene assigned.
- 0.00574384 prot_P23786 [extracellular] + pmet_HMR_2630 [mitochondria] → L-carnitine [mitochondria] + palmitoyl-CoA [mitochondria]. (No2), no gene assigned.
- 0.00574384 prot_P23786 [extracellular] + pmet_HMR_2635 [mitochondria] → CoA [mitochondria] + hexadecenoylcarnitine(9) [mitochondria]. (No2), no gene assigned.
- 0.00574384 prot_P23786 [extracellular] + pmet_HMR_2640 [mitochondria] → L-carnitine [mitochondria] + palmitoleoyl-CoA [mitochondria]. (No2), no gene assigned.
- 0.00574384 prot_P23786 [extracellular] + pmet_HMR_2646 [mitochondria] → heptadecanoyl-CoA [mitochondria] + L-carnitine [mitochondria]. (No2), no gene assigned.
- 0.00574384 prot_P23786 [extracellular] + pmet_HMR_2650 [mitochondria] → CoA [mitochondria] + heptadecenoylcarnitine(7) [mitochondria]. (No2), no gene assigned.
- 0.00574384 prot_P23786 [extracellular] + pmet_HMR_2653 [mitochondria] → CoA [mitochondria] + heptadecenoylcarnitine(8) [mitochondria]. (No2), no gene assigned.
- 0.00574384 prot_P23786 [extracellular] + pmet_HMR_2656 [mitochondria] → L-carnitine [mitochondria] + stearoyl-CoA [mitochondria]. (No2), no gene assigned.
- 0.00574384 prot_P23786 [extracellular] + pmet_HMR_2659 [mitochondria] → CoA [mitochondria] + octadecenoylcarnitine(5) [mitochondria]. (No2), no gene assigned.
- 0.00574384 prot_P23786 [extracellular] + pmet_HMR_2662 [mitochondria] → cis-vaccenoyl-CoA [mitochondria] + L-carnitine [mitochondria]. (No2), no gene assigned.
- 0.00574384 prot_P23786 [extracellular] + pmet_HMR_2665 [mitochondria] → L-carnitine [mitochondria] + oleoyl-CoA [mitochondria]. (No2), no gene assigned.
- 0.00574384 prot_P23786 [extracellular] + pmet_HMR_2668 [mitochondria] → (9E)-octadecenoylcarnitine [mitochondria] + CoA [mitochondria]. (No2), no gene assigned.
- 0.00574384 prot_P23786 [extracellular] + pmet_HMR_2671 [mitochondria] → CoA [mitochondria] + octadecenoylcarnitine(11) [mitochondria]. (No2), no gene assigned.
- 0.00574384 prot_P23786 [extracellular] + pmet_HMR_2674 [mitochondria] → (6Z,9Z)-octadecadienoylcarnitine [mitochondria] + CoA [mitochondria]. (No2), no gene assigned.
- 0.00574384 prot_P23786 [extracellular] + pmet_HMR_2677 [mitochondria] → L-carnitine [mitochondria] + nonadecanoyl-CoA [mitochondria]. (No2), no gene assigned.
- 0.00574384 prot_P23786 [extracellular] + pmet_HMR_2680 [mitochondria] → eicosanoyl-CoA [mitochondria] + L-carnitine [mitochondria]. (No2), no gene assigned.
- 0.00574384 prot_P23786 [extracellular] + pmet_HMR_2683 [mitochondria] → CoA [mitochondria] + eicosenoylcarnitine(7) [mitochondria]. (No2), no gene assigned.
- 0.00574384 prot_P23786 [extracellular] + pmet_HMR_2686 [mitochondria] → CoA [mitochondria] + eicosenoylcarnitine(9) [mitochondria]. (No2), no gene assigned.
- 0.00574384 prot_P23786 [extracellular] + pmet_HMR_2689 [mitochondria] → CoA [mitochondria] + eicosenoylcarnitine(11) [mitochondria]. (No2), no gene assigned.
- 0.00574384 prot_P23786 [extracellular] + pmet_HMR_2692 [mitochondria] → (8Z,11Z)-eicosadienoylcarnitine [mitochondria] + CoA [mitochondria]. (No2), no gene assigned.
- 0.00574384 prot_P23786 [extracellular] + pmet_HMR_2697 [mitochondria] → (5Z,8Z,11Z)-eicosatrienoylcarnitine [mitochondria] + CoA [mitochondria]. (No2), no gene assigned.
- 0.00574384 prot_P23786 [extracellular] + pmet_HMR_2701 [mitochondria] → heneicosanoyl-CoA [mitochondria] + L-carnitine [mitochondria]. (No2), no gene assigned.
- 0.00574384 prot_P23786 [extracellular] + pmet_HMR_2704 [mitochondria] → docosanoyl-CoA [mitochondria] + L-carnitine [mitochondria]. (No2), no gene assigned.
- 0.00574384 prot_P23786 [extracellular] + pmet_HMR_2707 [mitochondria] → CoA [mitochondria] + docosenoylcarnitine [mitochondria]. (No2), no gene assigned.
- 0.00574384 prot_P23786 [extracellular] + pmet_HMR_2710 [mitochondria] → CoA [mitochondria] + docosenoylcarnitine(11) [mitochondria]. (No2), no gene assigned.
- 0.00574384 prot_P23786 [extracellular] + pmet_HMR_2713 [mitochondria] → L-carnitine [mitochondria] + linolenoyl-CoA [mitochondria]. (No2), no gene assigned.
- 0.00574384 prot_P23786 [extracellular] + pmet_HMR_2716 [mitochondria] → (6Z,9Z,12Z,15Z)-octadecatetraenoylcarnitine [mitochondria] + CoA [mitochondria]. (No2), no gene assigned.
- 0.00574384 prot_P23786 [extracellular] + pmet_HMR_2719 [mitochondria] → (8Z,11Z,14Z,17Z)-eicosatetraenoylcarnitine [mitochondria] + CoA [mitochondria]. (No2), no gene assigned.
- 0.00574384 prot_P23786 [extracellular] + pmet_HMR_2724 [mitochondria] → (5Z,8Z,11Z,14Z,17Z)-eicosapentaenoylcarnitine [mitochondria] + CoA [mitochondria]. (No2), no gene assigned.
- 0.00574384 prot_P23786 [extracellular] + pmet_HMR_2729 [mitochondria] → (7Z,10Z,13Z,16Z,19Z)-docosapentaenoylcarnitine [mitochondria] + CoA [mitochondria]. (No2), no gene assigned.
- 0.00574384 prot_P23786 [extracellular] + pmet_HMR_2732 [mitochondria] → CoA [mitochondria] + docosahexaenoylcarnitine [mitochondria]. (No2), no gene assigned.
- 0.00574384 prot_P23786 [extracellular] + pmet_HMR_2735 [mitochondria] → (11Z,14Z,17Z)-eicosatrienoylcarnitine [mitochondria] + CoA [mitochondria]. (No2), no gene assigned.
- 0.00574384 prot_P23786 [extracellular] + pmet_HMR_2738 [mitochondria] → 13,16,19-docosatrienoylcarnitine [mitochondria] + CoA [mitochondria]. (No2), no gene assigned.
- 0.00574384 prot_P23786 [extracellular] + pmet_HMR_2741 [mitochondria] → 10,13,16,19-docosatetraenoylcarnitine [mitochondria] + CoA [mitochondria]. (No2), no gene assigned.
- 0.00574384 prot_P23786 [extracellular] + pmet_HMR_2745 [mitochondria] → L-carnitine [mitochondria] + linoleoyl-CoA [mitochondria]. (No2), no gene assigned.
- 0.00574384 prot_P23786 [extracellular] + pmet_HMR_2750 [mitochondria] → gamma-linolenoyl-CoA [mitochondria] + L-carnitine [mitochondria]. (No2), no gene assigned.
- 0.00574384 prot_P23786 [extracellular] + pmet_HMR_2754 [mitochondria] → dihomo-gamma-linolenoyl-CoA [mitochondria] + L-carnitine [mitochondria]. (No2), no gene assigned.
- 0.00574384 prot_P23786 [extracellular] + pmet_HMR_2758 [mitochondria] → arachidonyl-CoA [mitochondria] + L-carnitine [mitochondria]. (No2), no gene assigned.
- 0.00574384 prot_P23786 [extracellular] + pmet_HMR_2761 [mitochondria] → CoA [mitochondria] + ocosatetraenoylcarnitine [mitochondria]. (No2), no gene assigned.
- 0.00574384 prot_P23786 [extracellular] + pmet_HMR_2766 [mitochondria] → (4Z,7Z,10Z,13Z,16Z)-docosapentaenoylcarnitine [mitochondria] + CoA [mitochondria]. (No2), no gene assigned.
- 23.8191 prot_pool [peroxisome] → prot_P23919 [extracellular]. draw_prot_P23919, encoded by DTYMK.
- 90.0691 prot_pool [peroxisome] → prot_P23921 [extracellular]. draw_prot_P23921, encoded by RRM1.
- pmet_HMR_4611 [cytosol] + 0.000957854 prot_P23921 [extracellular] → dATP [cytosol] + H2O [cytosol] + oxidized thioredoxin [cytosol]. (No3), no gene assigned.
- 0.000957854 prot_P23921 [extracellular] + pmet_HMR_4612 [cytosol] → dADP [cytosol] + H2O [cytosol] + oxidized thioredoxin [cytosol]. (No3), no gene assigned.
- 0.000957854 prot_P23921 [extracellular] + pmet_HMR_4614 [cytosol] → dGTP [cytosol] + H2O [cytosol] + oxidized thioredoxin [cytosol]. (No3), no gene assigned.
- 0.000957854 prot_P23921 [extracellular] + pmet_HMR_4615 [cytosol] → dGDP [cytosol] + H2O [cytosol] + oxidized thioredoxin [cytosol]. (No3), no gene assigned.
- 0.000957854 prot_P23921 [extracellular] + pmet_HMR_4617 [cytosol] → dCTP [cytosol] + H2O [cytosol] + oxidized thioredoxin [cytosol]. (No3), no gene assigned.
- 0.000957854 prot_P23921 [extracellular] + pmet_HMR_4618 [cytosol] → dUTP [cytosol] + H2O [cytosol] + oxidized thioredoxin [cytosol]. (No3), no gene assigned.
- 0.000957854 prot_P23921 [extracellular] + pmet_HMR_4619 [cytosol] → dCDP [cytosol] + H2O [cytosol] + oxidized thioredoxin [cytosol]. (No3), no gene assigned.
- 0.000957854 prot_P23921 [extracellular] + pmet_HMR_4621 [cytosol] → dUDP [cytosol] + H2O [cytosol] + oxidized thioredoxin [cytosol]. (No3), no gene assigned.
- 0.000957854 prot_P23921 [extracellular] + pmet_HMR_6621 [mitochondria] → thioredoxin [mitochondria] + UTP [mitochondria]. (No3), no gene assigned.
- 0.000957854 prot_P23921 [extracellular] + pmet_HMR_6622 [nucleus] → dUTP [nucleus] + H2O [nucleus] + oxidized thioredoxin [nucleus]. (No3), no gene assigned.
- 0.000957854 prot_P23921 [extracellular] + pmet_HMR_6621_REV [mitochondria] → dUTP [mitochondria] + H2O [mitochondria] + oxidized thioredoxin [mitochondria]. (reversible) (No3), no gene assigned.
- 54.6365 prot_pool [peroxisome] → prot_P24298 [extracellular]. draw_prot_P24298, encoded by GPT.
- 9.16041 prot_pool [peroxisome] → prot_P24311 [extracellular]. draw_prot_P24311, encoded by COX7B.
- pmet_HMR_6914 [mitochondria] + 9.25926e-05 prot_P24311 [extracellular] → 4 ferricytochrome C [mitochondria] + 4 H+ [cytosol] + 2 H2O [mitochondria]. (No8), no gene assigned.
- 57.5249 prot_pool [peroxisome] → prot_P24462 [extracellular]. draw_prot_P24462, encoded by CYP3A7.
- pmet_HMR_2455 [cytosol] + 2.17865e-05 prot_P24462 [extracellular] → 9(10)-EpOME [cytosol] + H2O [cytosol] + NADP+ [cytosol]. (No5), no gene assigned.
- 2.17865e-05 prot_P24462 [extracellular] + pmet_HMR_2456 [endoplasmic reticulum] → 9(10)-EpOME [endoplasmic reticulum] + H2O [endoplasmic reticulum] + NADP+ [endoplasmic reticulum]. (No5), no gene assigned.
- 2.17865e-05 prot_P24462 [extracellular] + pmet_HMR_2457 [cytosol] → 12(13)-EpOME [cytosol] + H2O [cytosol] + NADP+ [cytosol]. (No5), no gene assigned.
- 2.17865e-05 prot_P24462 [extracellular] + pmet_HMR_2458 [endoplasmic reticulum] → 12(13)-EpOME [endoplasmic reticulum] + H2O [endoplasmic reticulum] + NADP+ [endoplasmic reticulum]. (No5), no gene assigned.
- 2.17865e-05 prot_P24462 [extracellular] + pmet_HMR_0931 [cytosol] → 7-HETE [cytosol] + H2O [cytosol] + NADP+ [cytosol]. (No5), no gene assigned.
- 2.17865e-05 prot_P24462 [extracellular] + pmet_HMR_0932 [cytosol] → 8-HETE [cytosol] + H2O [cytosol] + NADP+ [cytosol]. (No5), no gene assigned.
- 2.17865e-05 prot_P24462 [extracellular] + pmet_HMR_0933 [cytosol] → 9-HETE [cytosol] + H2O [cytosol] + NADP+ [cytosol]. (No5), no gene assigned.
- 2.17865e-05 prot_P24462 [extracellular] + pmet_HMR_0934 [cytosol] → 10-HETE [cytosol] + H2O [cytosol] + NADP+ [cytosol]. (No5), no gene assigned.
- 2.17865e-05 prot_P24462 [extracellular] + pmet_HMR_0935 [cytosol] → 11-HETE [cytosol] + H2O [cytosol] + NADP+ [cytosol]. (No5), no gene assigned.
- 2.17865e-05 prot_P24462 [extracellular] + pmet_HMR_0936 [cytosol] → 13-HETE [cytosol] + H2O [cytosol] + NADP+ [cytosol]. (No5), no gene assigned.
- 2.17865e-05 prot_P24462 [extracellular] + pmet_HMR_0937 [cytosol] → 16(R)-HETE [cytosol] + H2O [cytosol] + NADP+ [cytosol]. (No5), no gene assigned.
- 2.17865e-05 prot_P24462 [extracellular] + pmet_HMR_0938 [cytosol] → 17-HETE [cytosol] + H2O [cytosol] + NADP+ [cytosol]. (No5), no gene assigned.
- 2.17865e-05 prot_P24462 [extracellular] + pmet_HMR_0939 [cytosol] → 18-HETE [cytosol] + H2O [cytosol] + NADP+ [cytosol]. (No5), no gene assigned.
- 2.17865e-05 prot_P24462 [extracellular] + pmet_HMR_0940 [cytosol] → 19(S)-HETE [cytosol] + H2O [cytosol] + NADP+ [cytosol]. (No5), no gene assigned.
- 2.17865e-05 prot_P24462 [extracellular] + pmet_HMR_0942 [cytosol] → 5,6-EET [cytosol] + H2O [cytosol] + NADP+ [cytosol]. (No5), no gene assigned.
- 2.26943e-06 prot_P24462 [extracellular] + pmet_HMR_0943 [cytosol] → 5,6-EET [cytosol] + FAD [cytosol] + H2O [cytosol]. (No5), no gene assigned.
- 2.26943e-06 prot_P24462 [extracellular] + pmet_HMR_0944 [endoplasmic reticulum] → 5,6-EET [endoplasmic reticulum] + FAD [endoplasmic reticulum] + H2O [endoplasmic reticulum]. (No5), no gene assigned.
- 2.17865e-05 prot_P24462 [extracellular] + pmet_HMR_0946 [cytosol] → 8,9-EET [cytosol] + H2O [cytosol] + NADP+ [cytosol]. (No5), no gene assigned.
- 2.26943e-06 prot_P24462 [extracellular] + pmet_HMR_0947 [cytosol] → 8,9-EET [cytosol] + FAD [cytosol] + H2O [cytosol]. (No5), no gene assigned.
- 2.26943e-06 prot_P24462 [extracellular] + pmet_HMR_0948 [endoplasmic reticulum] → 8,9-EET [endoplasmic reticulum] + FAD [endoplasmic reticulum] + H2O [endoplasmic reticulum]. (No5), no gene assigned.
- 2.17865e-05 prot_P24462 [extracellular] + pmet_HMR_0950 [cytosol] → 11,12-EET [cytosol] + H2O [cytosol] + NADP+ [cytosol]. (No5), no gene assigned.
- 2.26943e-06 prot_P24462 [extracellular] + pmet_HMR_0951 [cytosol] → 11,12-EET [cytosol] + FAD [cytosol] + H2O [cytosol]. (No5), no gene assigned.
- 2.17865e-05 prot_P24462 [extracellular] + pmet_HMR_0954 [cytosol] → 14,15-EET [cytosol] + H2O [cytosol] + NADP+ [cytosol]. (No5), no gene assigned.
- 2.26943e-06 prot_P24462 [extracellular] + pmet_HMR_0955 [cytosol] → 14,15-EET [cytosol] + FAD [cytosol] + H2O [cytosol]. (No5), no gene assigned.
- 2.26943e-06 prot_P24462 [extracellular] + pmet_HMR_0956 [endoplasmic reticulum] → 14,15-EET [endoplasmic reticulum] + FAD [endoplasmic reticulum] + H2O [endoplasmic reticulum]. (No5), no gene assigned.
- 2.26943e-06 prot_P24462 [extracellular] + pmet_HMR_0991 [cytosol] → 15H-11,12-EETA [cytosol]. (No5), no gene assigned.
- 2.26943e-06 prot_P24462 [extracellular] + pmet_HMR_0992 [cytosol] → 15H-11,12-EETA [cytosol] + H2O [cytosol]. (No5), no gene assigned.
- 2.26943e-06 prot_P24462 [extracellular] + pmet_HMR_0993 [cytosol] → 15(S)-HPETE [cytosol]. (No5), no gene assigned.
- 2.26943e-06 prot_P24462 [extracellular] + pmet_HMR_0994 [cytosol] → 11h-14,15-EETA [cytosol] + H2O [cytosol]. (No5), no gene assigned.
- 2.17865e-05 prot_P24462 [extracellular] + pmet_HMR_1149 [cytosol] → 6,7-dihydro-5-oxo-LTB4 [cytosol] + NADP+ [cytosol]. (No5), no gene assigned.
- 2.17865e-05 prot_P24462 [extracellular] + pmet_HMR_1150 [mitochondria] → 6,7-dihydro-5-oxo-LTB4 [mitochondria] + NADP+ [mitochondria]. (No5), no gene assigned.
- 2.17865e-05 prot_P24462 [extracellular] + pmet_HMR_1151 [endoplasmic reticulum] → 6,7-dihydro-5-oxo-LTB4 [endoplasmic reticulum] + NADP+ [endoplasmic reticulum]. (No5), no gene assigned.